Purine metabolism in Helicobacter pylori (strain Lithuania75)
Subsystem of Path2Models BMID000000142168, a genome-scale metabolic model of Helicobacter pylori (strain Lithuania75). It holds 58 reactions and 36 genes.
The model assigns no subsystems; reactions are grouped by the KEGG pathway of their KEGG reaction, so a group may be only a fragment of its pathway. Arrows are two-way because the pipeline did not curate directions.

reaction | equation | compartment | EC | gene rule | PMID
ATP:D-ribose-5-phosphate diphosphotransferase | H(+) + AMP + 5-phosphoribosyl diphosphate <-> ATP + D-ribose 5-phosphate | intracellular | 2.7.6.1 | HPLT_03725 | -
D-Ribose 1,5-phosphomutase | alpha-D-ribose 1-phosphate(2-) <-> D-ribose 5-phosphate | intracellular | 5.4.2.2, 5.4.2.7 | HPLT_05890 or HPLT_06405 | -
5-Phospho-D-ribosylamine:glycine ligase (ADP-forming) | H(+) + N(1)-(5-phospho-D-ribosyl)glycinamide(1-) + ADP + phosphate <-> glycine + ATP + 5-phosphonato-D-ribosylaminium(1-) | intracellular | 6.3.4.13 | HPLT_06080 | -
1-(5'-Phosphoribosyl)-5-amino-4-(N-succinocarboxamide)-imidazole AMP-lyase | (2S)-2-[5-amino-1-(5-O-phosphonato-beta-D-ribosyl)imidazole-4-carboxamido]succinate <-> 5-amino-1-(5-phospho-D-ribosyl)imidazole-4-carboxamide(2-) + fumarate(2-) | intracellular | 4.3.2.2 | HPLT_05515 | -
1-(5'-Phosphoribosyl)-5-amino-4-imidazolecarboxamide:pyrophosphate phosphoribosyltransferase | 5-phosphoribosyl diphosphate + 5-amino-4-imidazolecarboxyamide <-> diphosphate(3-) + 5-amino-1-(5-phospho-D-ribosyl)imidazole-4-carboxamide(2-) | intracellular | 2.4.2.7 | HPLT_02840 | -
ATP:polynucleotide adenylyltransferase | ATP + A 3'-phosphopolynucleotide <-> diphosphate(3-) + A 3'-phosphopolynucleotide | intracellular | 2.7.7.19, 2.7.7.48, 2.7.7.6 | HPLT_03915 or HPLT_05980 or HPLT_06490 | -
polyribonucleotide:phosphate adenylyltransferase | A 3'-phosphopolynucleotide + phosphate <-> A 3'-phosphopolynucleotide + ADP | intracellular | 2.7.7.8 | HPLT_06060 | -
polyribonucleotide:phosphate guanylyltransferase | A 3'-phosphopolynucleotide + phosphate <-> GDP(2-) + A 3'-phosphopolynucleotide | intracellular | 2.7.7.8 | HPLT_06060 | -
GTP:RNA guanylyltransferase (DNA-directed) | A 3'-phosphopolynucleotide + GTP <-> diphosphate(3-) + A 3'-phosphopolynucleotide | intracellular | 2.7.7.48, 2.7.7.6 | HPLT_03915 or HPLT_05980 or HPLT_06490 | -
Deoxyadenosine 5'-triphosphate:DNA deoxynucleotidyltransferase (DNA-directed) | diphosphate(3-) + DNA <-> dATP + DNA | intracellular | 2.7.7.7 | HPLT_02190 or HPLT_02475 or HPLT_03590 or HPLT_06160 or HPLT_06260 or HPLT_07250 or HPLT_07305 or HPLT_07915 | -
ATP:dADP phosphotransferase | ATP + dADP <-> dATP + ADP | intracellular | 2.7.4.6 | HPLT_01035 | -
dATP:pyruvate 2-O-phosphotransferase | pyruvate + dATP <-> H(+) + dADP + phosphoenolpyruvate | intracellular | 2.7.1.40 | HPLT_01035 | -
2'-Deoxyadenosine 5'-diphosphate:oxidized-thioredoxin 2'-oxidoreductase | thioredoxin + ADP <-> thioredoxin disulfide + H2O + dADP | intracellular | 1.17.4.1 | HPLT_03385 or HPLT_05395 | -
ATP:dAMP phosphotransferase | dADP + ADP <-> ATP + dAMP | intracellular | 2.7.4.11, 2.7.4.3 | HPLT_03070 | -
2'-Deoxyadenosine 5'-monophosphate phosphohydrolase | H2O + dAMP <-> 2'-deoxyadenosine + phosphate | intracellular | 3.1.3.5 | HPLT_04725 | -
Deoxyadenosine:orthophosphate ribosyltransferase | adenine + 2-deoxy-alpha-D-ribose 1-phosphate(2-) <-> 2'-deoxyadenosine + phosphate | intracellular | 2.4.2.1, 2.4.2.4 | HPLT_05885 | -
ATP:deoxyadenosine 5'-phosphotransferase | H(+) + dAMP + ADP <-> ATP + 2'-deoxyadenosine | intracellular | 2.7.1.74, 2.7.1.76 | HPLT_04725 | -
2'-Deoxyguanosine 5'-diphosphate:oxidized-thioredoxin 2'-oxidoreductase | thioredoxin + GDP(2-) <-> thioredoxin disulfide + H2O + dGDP | intracellular | 1.17.4.1 | HPLT_03385 or HPLT_05395 | -
ATP:dGMP phosphotransferase | dGDP + ADP <-> ATP + dGMP(2-) | intracellular | 2.7.4.12, 2.7.4.8 | HPLT_01645 | -
2'-Deoxyguanosine 5'-monophosphate phosphohydrolase | H2O + dGMP(2-) <-> 2'-deoxyguanosine + phosphate | intracellular | 3.1.3.2, 3.1.3.31, 3.1.3.5, 3.1.3.6, 3.6.1.11 | HPLT_04725 | -
Deoxyguanosine:orthophosphate ribosyltransferase | guanine + 2-deoxy-alpha-D-ribose 1-phosphate(2-) <-> 2'-deoxyguanosine + phosphate | intracellular | 2.4.2.1, 2.4.2.4 | HPLT_05885 | -
ATP:deoxyguanosine 5'-phosphotransferase | H(+) + dGMP(2-) + ADP <-> ATP + 2'-deoxyguanosine | intracellular | 2.7.1.113, 2.7.1.74 | HPLT_04725 | -
ATP:dGDP phosphotransferase | H(+) + ATP + dGDP <-> dGTP(3-) + ADP | intracellular | 2.7.4.6 | HPLT_01035 | -
Deoxyguanosine 5'-triphosphate:DNA deoxynucleotidyltransferase (DNA-directed) | diphosphate(3-) + DNA <-> dGTP(3-) + DNA | intracellular | 2.7.7.7 | HPLT_02190 or HPLT_02475 or HPLT_03590 or HPLT_06160 or HPLT_06260 or HPLT_07250 or HPLT_07305 or HPLT_07915 | -
dGTP:pyruvate 2-O-phosphotransferase | pyruvate + dGTP(3-) <-> H(+) + dGDP + phosphoenolpyruvate | intracellular | 2.7.1.40 | HPLT_01035 | -
ATP:pyruvate 2-O-phosphotransferase | pyruvate + ATP <-> H(+) + ADP + phosphoenolpyruvate | intracellular | 2.7.1.40 | HPLT_01035 or HPLT_00640 | -
GTP:pyruvate 2-O-phosphotransferase | H(+) + pyruvate + GTP <-> H(+) + GDP(2-) + phosphoenolpyruvate | intracellular | 2.7.1.40 | HPLT_01035 | -
IMP:L-aspartate ligase (GDP-forming) | H(+) + IMP(2-) + L-aspartate(1-) + GTP <-> 2 H(+) + GDP(2-) + N(6)-(1,2-dicarboxylatoethyl)-AMP(4-) + phosphate | intracellular | 6.3.4.4 | HPLT_01325 | -
N6-(1,2-dicarboxyethyl)AMP AMP-lyase (fumarate-forming) | AMP + fumarate(2-) <-> N(6)-(1,2-dicarboxylatoethyl)-AMP(4-) | intracellular | 4.3.2.2 | HPLT_05515 | -
ATP:GMP phosphotransferase | H(+) + GMP(3-) + ATP <-> GDP(2-) + ADP | intracellular | 2.7.4.8 | HPLT_01645 | -
ATP:GDP phosphotransferase | H(+) + GTP + ADP <-> ATP + GDP(2-) | intracellular | 2.7.4.6, 2.7.4.8 | HPLT_01035 | -
AMP:diphosphate phospho-D-ribosyltransferase | adenine + 5-phosphoribosyl diphosphate <-> diphosphate(3-) + AMP | intracellular | 2.4.2.7, 2.4.2.8 | HPLT_02840 | -
Xanthosine-5'-phosphate:ammonia ligase (AMP-forming) | 2 H(+) + diphosphate(3-) + GMP(3-) + AMP <-> NH4(+) + 5'-xanthylate(2-) + ATP | intracellular | 6.3.4.1, 6.3.5.2 | HPLT_05170 | -
inosine-5'-phosphate:NADP+ oxidoreductase (aminating) | 2 H(+) + GMP(3-) + NADPH <-> IMP(2-) + NH4(+) + NADP(+) | intracellular | 1.6.6.8, 1.7.1.7 | HPLT_04330 | -
Inosine 5'-monophosphate phosphohydrolase | inosine + phosphate <-> IMP(2-) + H2O | intracellular | 3.1.3.1, 3.1.3.31, 3.1.3.5 | HPLT_04725 | -
IMP:NAD+ oxidoreductase | H(+) + NADH(2-) + 5'-xanthylate(2-) <-> IMP(2-) + H2O + NAD(+) | intracellular | 1.1.1.205 | HPLT_04200 | -
Urea amidohydrolase | 2 H(+) + urea + H2O <-> CO(2) + 2 NH4(+) | intracellular | 3.5.1.5 | HPLT_00395 or HPLT_00400 | -
Xanthosine-5'-phosphate:L-glutamine amido-ligase (AMP-forming) | H2O + 5'-xanthylate(2-) + ATP + L-glutamine zwitterion <-> 2 H(+) + diphosphate(3-) + GMP(3-) + AMP + L-glutamate | intracellular | 6.3.4.1, 6.3.5.2 | HPLT_05170 | -
Guanosine 5'-monophosphate phosphohydrolase | guanosine + phosphate <-> GMP(3-) + H2O | intracellular | 3.1.3.1, 3.1.3.2, 3.1.3.25, 3.1.3.31, 3.1.3.5, 3.1.3.6, 3.6.1.11 | HPLT_04725 | -
GMP:diphosphate 5-phospho-alpha-D-ribosyltransferase | guanine + 5-phosphoribosyl diphosphate <-> diphosphate(3-) + GMP(3-) | intracellular | 2.4.2.22, 2.4.2.7, 2.4.2.8 | HPLT_03690 or HPLT_02840 | -
XMP:pyrophosphate phosphoribosyltransferase | 9H-xanthine + 5-phosphoribosyl diphosphate <-> diphosphate(3-) + 5'-xanthylate(2-) | intracellular | 2.4.2.22, 2.4.2.8 | HPLT_03690 | -
Xanthosine 5'-phosphate phosphohydrolase | H2O + 5'-xanthylate(2-) <-> xanthosine + phosphate | intracellular | 3.1.3.5 | HPLT_04725 | -
Xanthosine:orthophosphate ribosyltransferase | 9H-xanthine + alpha-D-ribose 1-phosphate(2-) <-> xanthosine + phosphate | intracellular | 2.4.2.-, 2.4.2.1 | HPLT_05885 | -
ATP:ADP phosphatransferase | ATP + ADP <-> ATP + ADP | intracellular | 2.4.2.12, 2.7.4.6, 3.6.4.10 | HPLT_01035 | -
ATP:AMP phosphotransferase | AMP + ATP <-> 2 ADP | intracellular | 2.7.4.3 | HPLT_03070 | -
Deoxyinosine:orthophosphate ribosyltransferase | hypoxanthine + 2-deoxy-alpha-D-ribose 1-phosphate(2-) <-> phosphate + 2'-deoxyinosine | intracellular | 2.4.2.1, 2.4.2.4 | HPLT_05885 | -
ATP:IDP phosphotransferase | H(+) + ATP + IDP <-> ITP(3-) + ADP | intracellular | 2.7.4.6 | HPLT_01035 | -
guanosine 3'-diphosphate 5'-triphosphate 5'-phosphohydrolase | 2 H(+) + guanosine 3',5'-bis(diphosphate) + phosphate <-> H(+) + guanosine 3'-diphosphate 5'-triphosphate + H2O | intracellular | 3.6.1.11, 3.6.1.40 | HPLT_01430 | -
ATP:GTP 3'-diphosphotransferase | H(+) + AMP + guanosine 3'-diphosphate 5'-triphosphate <-> ATP + GTP | intracellular | 2.7.6.5 | HPLT_03910 | -
2',3'-Cyclic GMP 3'-nucleotidohydrolase | H2O + 2',3'-cyclic GMP <-> H(+) + 3'-GMP | intracellular | 3.1.4.16 | HPLT_00560 | -
2',3'-Cyclic AMP 3'-nucleotidohydrolase | H2O + 2',3'-cyclic AMP <-> H(+) + 3'-AMP | intracellular | 3.1.4.16 | HPLT_00560 | -
ATP:dIDP phosphotransferase | dIDP + ATP <-> dITP + ADP | intracellular | 2.7.4.6 | HPLT_01035 | -
ATP:adenosine 5'-phosphotransferase | H(+) + AMP + ADP <-> adenosine + ATP | intracellular | 2.7.1.20, 2.7.1.74 | HPLT_04725 | -
Adenosine 5'-monophosphate phosphohydrolase | adenosine + phosphate <-> AMP + H2O | intracellular | 3.1.3.1, 3.1.3.2, 3.1.3.31, 3.1.3.5, 3.1.3.6, 3.6.1.11, 3.6.1.5, 3.6.1.9 | HPLT_04725 | -
Adenosine:phosphate alpha-D-ribosyltransferase | adenosine + phosphate <-> adenine + alpha-D-ribose 1-phosphate(2-) | intracellular | 2.4.2.1, 2.4.2.28 | HPLT_05885 | -
Adenosine ribohydrolase | H2O + adenosine <-> adenine + beta-D-ribose | intracellular | 3.2.2.1, 3.2.2.7, 3.2.2.8 | HPLT_05885 | -
inosine:phosphate alpha-D-ribosyltransferase | hypoxanthine + alpha-D-ribose 1-phosphate(2-) <-> inosine + phosphate | intracellular | 2.4.2.1, 2.4.2.15, 2.4.2.44 | HPLT_05885 | -
guanosine:phosphate alpha-D-ribosyltransferase | guanine + alpha-D-ribose 1-phosphate(2-) <-> guanosine + phosphate | intracellular | 2.4.2.1, 2.4.2.15 | HPLT_05885 | -

Genes: HPLT_03725, HPLT_05890, HPLT_06405, HPLT_03385, HPLT_05395, HPLT_06080, HPLT_05515, HPLT_06060, HPLT_03915, HPLT_05980, HPLT_06490, HPLT_02190, HPLT_02475, HPLT_03590, HPLT_06160, HPLT_06260, HPLT_07250, HPLT_07305, HPLT_07915, HPLT_01035, HPLT_03070, HPLT_01325, HPLT_04725, HPLT_02840, HPLT_05885, HPLT_04330, HPLT_04200, HPLT_05170, HPLT_01645, HPLT_00395, HPLT_00400, HPLT_01430, HPLT_03910, HPLT_03690, HPLT_00560, HPLT_00640